Cardiolipin Biosynthesis CL(10:0/i-13:0/a-15:0/i-19:0) (SMP0603489)

Organism: Rattus norvegicus
Category: Metabolite Pathway / Metabolic
Propagated by homology from SMP0180826

Description
Cardiolipin (CL) is an important component of the inner mitochondrial membrane where it constitutes about 20% of the total lipid composition. It is essential for the optimal function of numerous enzymes that are involved in mitochondrial energy metabolism (Wikipedia). Cardiolipin biosynthesis occurs mainly in the mitochondria, but there also exists an alternative synthesis route for CDP-diacylglycerol that takes place in the endoplasmic reticulum. This second route may supplement this pathway. All membrane-localized enzymes are coloured dark green in the image. First, dihydroxyacetone phosphate (or glycerone phosphate) from glycolysis is used by the cytosolic enzyme glycerol-3-phosphate dehydrogenase [NAD(+)] to synthesize sn-glycerol 3-phosphate. Second, the mitochondrial outer membrane enzyme glycerol-3-phosphate acyltransferase esterifies an acyl-group to the sn-1 position of sn-glycerol 3-phosphate to form 1-acyl-sn-glycerol 3-phosphate (lysophosphatidic acid or LPA). Third, the enzyme 1-acyl-sn-glycerol-3-phosphate acyltransferase converts LPA into phosphatidic acid (PA or 1,2-diacyl-sn-glycerol 3-phosphate) by esterifying an acyl-group to the sn-2 position of the glycerol backbone. PA is then transferred to the inner mitochondrial membrane to continue cardiolipin synthesis. Fourth, magnesium-dependent phosphatidate cytidylyltransferase catalyzes the conversion of PA into CDP-diacylglycerol. Fifth, CDP-diacylglycerol--glycerol-3-phosphate 3-phosphatidyltransferase synthesizes phosphatidylglycerophosphate (PGP). Sixth, phosphatidylglycerophosphatase and protein-tyrosine phosphatase dephosphorylates PGP to form phosphatidylglycerol (PG). Last, cardiolipin synthase catalyzes the synthesis of cardiolipin by transferring a phosphatidyl group from a second CDP-diacylglycerol to PG. It requires a divalent metal cation cofactor.

References
PMID 15057822, PMID 22673903, PMID 15489334, PMID 15632090